AGORA2 Streptococcus pneumoniae GA40028: Purine synthesis
Organism: Streptococcus pneumoniae GA40028
11 reactions and 10 genes.

- N6-(1,2-Dicarboxyethyl)-AMP <-> AMP + Fumarate in the cytosol. adenylsuccinate lyase (EC 4.3.2.2), encoded by CN80_RS03850.
- (S)-2-[5-Amino-1-(5-phospho-D-ribosyl)imidazole-4-carboxamido]succinate <-> 5-Amino-1-(5-Phospho-D-ribosyl)imidazole-4-carboxamide + Fumarate in the cytosol. adenylosuccinate lyase (EC 4.3.2.2), encoded by CN80_RS03850.
- 10-Formyltetrahydrofolate + 5-Amino-1-(5-Phospho-D-ribosyl)imidazole-4-carboxamide <-> 5-Formamido-1-(5-phospho-D-ribosyl)imidazole-4-carboxamide + 5,6,7,8-Tetrahydrofolate in the cytosol. Phosphoribosylaminoimidazolecarboxamide Formyltransferase (EC 2.1.2.3), encoded by 760803.3.36_12.peg.
- Water + IMP <-> 5-Formamido-1-(5-phospho-D-ribosyl)imidazole-4-carboxamide in the cytosol. IMP Cyclohydrolase (EC 2.1.2.3, 3.5.4.10), encoded by 760803.3.36_12.peg.
- L-glutamine + Water + 5-Phospho-alpha-D-ribose 1-diphosphate -> L-glutamate + Diphosphate + 5-Phospho-beta-D-ribosylamine in the cytosol. Glutamine Phosphoribosyldiphosphate Amidotransferase (EC 2.4.2.14), encoded by 760803.3.32.peg.
- ATP + Glycine + 5-Phospho-beta-D-ribosylamine -> ADP + N1-(5-Phospho-D-ribosyl)glycinamide + proton + hydrogenphosphate in the cytosol. phosphoribosylglycinamide synthetase (EC 6.3.4.13), encoded by 760803.3.37.peg.
- 10-Formyltetrahydrofolate + N1-(5-Phospho-D-ribosyl)glycinamide -> N2-Formyl-N1-(5-phospho-D-ribosyl)glycinamide + proton + 5,6,7,8-Tetrahydrofolate in the cytosol. phosphoribosylglycinamide formyltransferase, irreversible (EC 2.1.2.2), encoded by 760803.3.34_3.peg.
- ATP + N2-Formyl-N1-(5-phospho-D-ribosyl)glycinamide + L-glutamine + Water -> ADP + 2-(Formamido)-N1-(5-phospho-D-ribosyl)acetamidine + L-glutamate + proton + hydrogenphosphate in the cytosol. Phosphoribosylformylglycinamidine Synthase (EC 6.3.5.3), encoded by 760803.3.31_5_6.peg or 760803.3.31_5_6.peg.
- ATP + 2-(Formamido)-N1-(5-phospho-D-ribosyl)acetamidine -> ADP + 5-amino-1-(5-phospho-D-ribosyl)imidazole + 2 proton + hydrogenphosphate in the cytosol. phosphoribosylaminoimidazole synthase (EC 6.3.3.1), encoded by 760803.3.33_8.peg.
- 5-amino-1-(5-phospho-D-ribosyl)imidazole + ATP + Bicarbonate -> 5-amino-1-(5-phospho-D-ribosyl)imidazole-4-carboxylate + ADP + proton + hydrogenphosphate in the cytosol. Phosphoribosylaminoimidazole carboxylase (EC 4.1.1.21), encoded by 760803.3.39_22.peg or 760803.3.40_9.peg.
- 5-amino-1-(5-phospho-D-ribosyl)imidazole-4-carboxylate + L-aspartate + ATP -> (S)-2-[5-Amino-1-(5-phospho-D-ribosyl)imidazole-4-carboxamido]succinate + ADP + proton + hydrogenphosphate in the cytosol. phosphoribosylaminoimidazolesuccinocarboxamide synthase (EC 6.3.2.6), encoded by 760803.3.30_10.peg.

Genes: CN80_RS03850, 760803.3.36_12.peg, 760803.3.39_22.peg, 760803.3.40_9.peg, 760803.3.34_3.peg, 760803.3.32.peg, 760803.3.37.peg, 760803.3.33_8.peg, 760803.3.30_10.peg, 760803.3.31_5_6.peg